Histidine metabolism in an organism or community that the file does not name
Subsystem of unknown_taxon_SEED_model (freiburgermsu/CommScores), a genome-scale metabolic model of an organism or community that the file does not name. It holds 15 reactions and 27 genes.
The model file names no subsystems; reactions are grouped by the subsystem or pathway that their identifiers have in BiGG, VMH, KEGG or MetaCyc, so a group may be only a fragment of its pathway.

reaction | equation | compartment | EC | gene rule | PMID
5-Amino-2-oxopentanoate:2-oxoglutarate aminotransferase | 2-Oxoglutarate + L-histidinol-phosphate ⇌ L-Glutamate + imidazole acetol-phosphate | cytosol | 2.6.1.9 | KA_S6_assembly.RAST.CDS.868 or KA_S6_assembly.RAST.CDS.868_mRNA | -
N-Formimino-L-glutamate formiminohydrolase | L-Glutamate + Formamide → H2O + N-Formimino-L-glutamate | cytosol | 3.5.3.8 | KA_S6_assembly.RAST.CDS.81 or KA_S6_assembly.RAST.CDS.81_mRNA | -
1 5 phospho D ribosyl ATP diphosphate phospho alpha D ribosyl transferase | ATP + PRPP → PPi + H+ + Phosphoribosyl-ATP | cytosol | 2.4.2.17 | KA_S6_assembly.RAST.CDS.870 | -
Phosphoribosyl-ATP pyrophosphohydrolase | H2O + Phosphoribosyl-ATP → PPi + 2 H+ + Phosphoribosyl-AMP | cytosol | 3.6.1.31 | KA_S6_assembly.RAST.CDS.863 | -
1-(5-phospho-D-ribosyl)-AMP 1,6-hydrolase | H2O + Phosphoribosyl-AMP ⇌ phosphoribosylformiminoaicar-phosphate | cytosol | 3.5.4.19 | KA_S6_assembly.RAST.CDS.863 | -
N 5 Phospho D ribosylformimino 5 amino 1 5 phospho D ribosyl 4 imidazolecarboxamide ketol isomerase | H+ + phosphoribosylformiminoaicar-phosphate ⇌ phosphoribulosylformimino-AICAR-phosphate | cytosol | 5.3.1.16 | KA_S6_assembly.RAST.CDS.865 or KA_S6_assembly.RAST.CDS.865_mRNA | -
Imidazole-glycerol-3-phosphate synthase | L-Glutamine + phosphoribulosylformimino-AICAR-phosphate → L-Glutamate + 2 H+ + D-erythro-imidazol-glycerol-phosphate + AICAR | cytosol | 2.4.2.-, 4.1.3.-, 4.3.2.10 | (KA_S6_assembly.RAST.CDS.866 or KA_S6_assembly.RAST.CDS.866_mRNA) and (KA_S6_assembly.RAST.CDS.864 or KA_S6_assembly.RAST.CDS.864_mRNA) and KA_S6_assembly.RAST.CDS.864 | -
D-erythro-1-(Imidazol-4-yl)glycerol 3-phosphate hydro-lyase | D-erythro-imidazol-glycerol-phosphate → H2O + imidazole acetol-phosphate | cytosol | 4.2.1.19 | KA_S6_assembly.RAST.CDS.867 | -
L-Histidinol-phosphate phosphohydrolase | H2O + L-histidinol-phosphate → Phosphate + L-Histidinol | cytosol | 3.1.3.15 | KA_S6_assembly.RAST.CDS.867 | -
L-Histidinol:NAD+ oxidoreductase | NAD + L-Histidinol ⇌ NADH + H+ + L-Histidinal | cytosol | 1.1.1.23 | KA_S6_assembly.RAST.CDS.2824 or KA_S6_assembly.RAST.CDS.2824_mRNA or KA_S6_assembly.RAST.CDS.869 or KA_S6_assembly.RAST.CDS.869_mRNA | -
L-Histidinal:NAD+ oxidoreductase | H2O + NAD + L-Histidinal → NADH + 2 H+ + L-Histidine | cytosol | 1.1.1.23 | KA_S6_assembly.RAST.CDS.2824 or KA_S6_assembly.RAST.CDS.2824_mRNA or KA_S6_assembly.RAST.CDS.869 or KA_S6_assembly.RAST.CDS.869_mRNA | -
L histidine ammonia lyase urocanate forming | L-Histidine → NH3 + Urocanate | cytosol | 4.3.1.3 | KA_S6_assembly.RAST.CDS.78 or KA_S6_assembly.RAST.CDS.78_mRNA | -
4,5-Dihydro-4-oxo-5-imidazolepropanoate hydro-lyase | H+ + 4-Imidazolone-5-propanoate ⇌ H2O + Urocanate | cytosol | 4.2.1.49 | KA_S6_assembly.RAST.CDS.79 or KA_S6_assembly.RAST.CDS.79_mRNA | -
4-imidazolone-5-propanoate amidohydrolase | H2O + H+ + 4-Imidazolone-5-propanoate → N-Formimino-L-glutamate | cytosol | 3.5.2.7 | KA_S6_assembly.RAST.CDS.82 or KA_S6_assembly.RAST.CDS.82_mRNA | -
Imidazole acetaldehyde:NAD+ oxidoreductase | H2O + NAD + Imidazole acetaldehyde → NADH + 2 H+ + 4-Imidazoleacetate | cytosol | 1.2.1.3 | KA_S6_assembly.RAST.CDS.2133 or KA_S6_assembly.RAST.CDS.2133_mRNA or KA_S6_assembly.RAST.CDS.3114 or KA_S6_assembly.RAST.CDS.3114_mRNA | -

Genes: KA_S6_assembly.RAST.CDS.868, KA_S6_assembly.RAST.CDS.868_mRNA, KA_S6_assembly.RAST.CDS.78, KA_S6_assembly.RAST.CDS.78_mRNA, KA_S6_assembly.RAST.CDS.870, KA_S6_assembly.RAST.CDS.867, KA_S6_assembly.RAST.CDS.2824, KA_S6_assembly.RAST.CDS.2824_mRNA, KA_S6_assembly.RAST.CDS.869, KA_S6_assembly.RAST.CDS.869_mRNA, KA_S6_assembly.RAST.CDS.863, KA_S6_assembly.RAST.CDS.865, KA_S6_assembly.RAST.CDS.865_mRNA, KA_S6_assembly.RAST.CDS.82, KA_S6_assembly.RAST.CDS.82_mRNA, KA_S6_assembly.RAST.CDS.866, KA_S6_assembly.RAST.CDS.866_mRNA, KA_S6_assembly.RAST.CDS.864, KA_S6_assembly.RAST.CDS.864_mRNA, KA_S6_assembly.RAST.CDS.2133, KA_S6_assembly.RAST.CDS.2133_mRNA, KA_S6_assembly.RAST.CDS.3114, KA_S6_assembly.RAST.CDS.3114_mRNA, KA_S6_assembly.RAST.CDS.81, KA_S6_assembly.RAST.CDS.81_mRNA, KA_S6_assembly.RAST.CDS.79, KA_S6_assembly.RAST.CDS.79_mRNA